One subsystem of filtered-Reactions.tbl (DriesClose/Validation-PaRMMoSaHN), a genome-scale metabolic model of an organism or community that the file does not name: 5 reactions and 1 gene.

1. GTP 7,8-8,9-dihydrolase, EC 3.5.4.16
   H2O + GTP => 2 H+ + Formate + 7,8-Dihydroneopterin 3'-triphosphate  (cytosol)
   Genes: MAHDIM_06575

2. formamidopyrimidine nucleoside triphosphate amidohydrolase, EC 3.5.4.16
   H2O + Formamidopyrimidine nucleoside triphosphate <=> H+ + Formate + 2,5-Diaminopyrimidine nucleoside triphosphate  (cytosol)
   Genes: MAHDIM_06575

3. 2,5-Diaminopyrimidine nucleoside triphosphate mutase, EC 3.5.4.16
   2,5-Diaminopyrimidine nucleoside triphosphate <=> 2,5-Diamino-6-(5'-triphosphoryl-3',4'-trihydroxy-2'-oxopentyl)- amino-4-oxopyrimidine  (cytosol)
   Genes: MAHDIM_06575

4. 2-Amino-4-hydroxy-6-(erythro-1,2,3-trihydroxypropyl) dihydropteridine triphosphate hydrolase, EC 3.5.4.16
   2,5-Diamino-6-(5'-triphosphoryl-3',4'-trihydroxy-2'-oxopentyl)- amino-4-oxopyrimidine => H2O + 7,8-Dihydroneopterin 3'-triphosphate  (cytosol)
   Genes: MAHDIM_06575

5. GTP 8,9-hydrolase, EC 3.5.4.16
   H2O + GTP => H+ + Formamidopyrimidine nucleoside triphosphate  (cytosol)
   Genes: MAHDIM_06575

Subsystem: threo-tetrahydrobiopterin biosynthesis